Cardiolipin Biosynthesis CL(10:0/10:0/a-15:0/i-20:0) (SMP0175633, PW177325)

Organism: Homo sapiens
Category: Metabolic

Description
Cardiolipin (CL) is an important component of the inner mitochondrial membrane where it constitutes about 20% of the total lipid composition. It is essential for the optimal function of numerous enzymes that are involved in mitochondrial energy metabolism (Wikipedia). Cardiolipin biosynthesis occurs mainly in the mitochondria, but there also exists an alternative synthesis route for CDP-diacylglycerol that takes place in the endoplasmic reticulum. This second route may supplement this pathway. All membrane-localized enzymes are coloured dark green in the image. First, dihydroxyacetone phosphate (or glycerone phosphate) from glycolysis is used by the cytosolic enzyme glycerol-3-phosphate dehydrogenase [NAD(+)] to synthesize sn-glycerol 3-phosphate. Second, the mitochondrial outer membrane enzyme glycerol-3-phosphate acyltransferase esterifies an acyl-group to the sn-1 position of sn-glycerol 3-phosphate to form 1-acyl-sn-glycerol 3-phosphate (lysophosphatidic acid or LPA). Third, the enzyme 1-acyl-sn-glycerol-3-phosphate acyltransferase converts LPA into phosphatidic acid (PA or 1,2-diacyl-sn-glycerol 3-phosphate) by esterifying an acyl-group to the sn-2 position of the glycerol backbone. PA is then transferred to the inner mitochondrial membrane to continue cardiolipin synthesis. Fourth, magnesium-dependent phosphatidate cytidylyltransferase catalyzes the conversion of PA into CDP-diacylglycerol. Fifth, CDP-diacylglycerol--glycerol-3-phosphate 3-phosphatidyltransferase synthesizes phosphatidylglycerophosphate (PGP). Sixth, phosphatidylglycerophosphatase and protein-tyrosine phosphatase dephosphorylates PGP to form phosphatidylglycerol (PG). Last, cardiolipin synthase catalyzes the synthesis of cardiolipin by transferring a phosphatidyl group from a second CDP-diacylglycerol to PG. It requires a divalent metal cation cofactor.

Proteins
Glycerol-3-phosphate dehydrogenase [NAD(+)], cytoplasmic (GPD1, P21695); 1-Acyl-sn-glycerol-3-phosphate acyltransferase epsilon (AGPAT5, Q9NUQ2); Phosphatidate cytidylyltransferase 2 (CDS2, O95674); CDP-diacylglycerol--glycerol-3-phosphate 3-phosphatidyltransferase, mitochondrial (PGS1, Q32NB8); Phosphatidylglycerophosphatase and protein-tyrosine phosphatase 1 (PTPMT1, Q8WUK0); Cardiolipin synthase (CRLS1, Q9UJA2); Glycerol-3-phosphate acyltransferase

Genes in the diagram
GPAM

Metabolites
CDP-DG(10:0/10:0); CDP-DG(a-15:0/i-20:0); Coenzyme A; Cytidine monophosphate; Cytidine triphosphate; Decanoyl-CoA; Dihydroxyacetone phosphate; Glycerol 3-phosphate; Hydrogen Ion; LysoPA(10:0/0:0); NAD; NADH; PA(10:0/10:0); PG(16:0/16:0); PGP(10:0/10:0); Phosphate; Pyrophosphate; Water

Reactions among these elements
1. Dihydroxyacetone phosphate + NADH => Glycerol 3-phosphate + NAD; catalysed by Glycerol-3-phosphate dehydrogenase [NAD(+)], cytoplasmic (GPD1)
2. Decanoyl-CoA + Glycerol 3-phosphate => Coenzyme A + LysoPA(10:0/0:0); catalysed by Glycerol-3-phosphate acyltransferase (GPAM), glycerol-3-phosphate acyltransferase
3. LysoPA(10:0/0:0) + Decanoyl-CoA => Coenzyme A + PA(10:0/10:0); catalysed by 1-Acyl-sn-glycerol-3-phosphate acyltransferase epsilon

References
PMID 16678169, PMID 21173190, PMID 22409430, PMID 18238778, PMID 16460752, PMID 24549054, PMID 7772607, PMID 14702039, PMID 17974005